TCA cycle VI (Helicobacter) in an organism or community that the file does not name
Subsystem of Mergem of draft translated to metanetx (mergem v1.1.0) (natJimenez/eukaryo_methods), a genome-scale metabolic model of an organism or community that the file does not name. It holds 5 reactions and 14 genes.
The model file names no subsystems; reactions are grouped by the subsystem or pathway that their identifiers have in BiGG, VMH, KEGG or MetaCyc, so a group may be only a fragment of its pathway.

reaction | equation | compartment | EC | gene rule | PMID
citrate synthase | H2O + oxaloacetate + acetyl-CoA => citrate + coenzyme A + H+ | cytosol | - | gp_EGV__NINE____SIX____SIX____NINE____THREE______FOUR____SIX______ONE__ or gp_EGW__ONE____TWO____FIVE____ZERO____THREE______FOUR____SIX______ONE__ | -
fumarase C | (S)-malate <=> fumarate + H2O | cytosol | - | gp_EGW__ZERO____FIVE____SEVEN____SIX____TWO______FOUR____SIX______ONE__ | -
succinate dehydrogenase (ubiquinone) | a menaquinol + fumarate <=> a menaquinone + succinate | cytosol | - | gp_EGW__ZERO____NINE____ZERO____FOUR____ONE______FOUR____SIX______ONE__ or gp_EGV__NINE____TWO____EIGHT____NINE____FIVE______FOUR____SIX______ONE__ or gp_EGW__ONE____FOUR____ONE____SEVEN____TWO______FOUR____SIX______ONE__ or gp_EGW__ZERO____EIGHT____FIVE____SIX____NINE______FOUR____SIX______ONE__ | -
Succinyl-CoA-transferase | acetoacetate + succinyl-CoA <=> succinate + acetoacetyl-CoA | cytosol | - | gp_EGV__NINE____TWO____FIVE____SEVEN____FIVE______FOUR____SIX______ONE__ or gp_EGV__NINE____TWO____EIGHT____FOUR____THREE______FOUR____SIX______ONE__ | -
isocitrate dehydrogenase | D-threo-isocitrate + NADP+ <=> 2-oxoglutarate + CO2 + NADPH | cytosol | - | gp_EGW__ONE____THREE____FIVE____THREE____SIX______FOUR____SIX______ONE__ or gp_EGV__NINE____FOUR____SEVEN____ONE____FOUR______FOUR____SIX______ONE__ or gp_EGW__ZERO____FIVE____THREE____NINE____SIX______FOUR____SIX______ONE__ or gp_EGW__ONE____FOUR____ZERO____NINE____ONE______FOUR____SIX______ONE__ or gp_EGV__NINE____ONE____TWO____EIGHT____ONE______FOUR____SIX______ONE__ | -

Genes: gp_EGV__NINE____SIX____SIX____NINE____THREE______FOUR____SIX______ONE__, gp_EGW__ONE____TWO____FIVE____ZERO____THREE______FOUR____SIX______ONE__, gp_EGW__ZERO____FIVE____SEVEN____SIX____TWO______FOUR____SIX______ONE__, gp_EGW__ONE____THREE____FIVE____THREE____SIX______FOUR____SIX______ONE__, gp_EGV__NINE____FOUR____SEVEN____ONE____FOUR______FOUR____SIX______ONE__, gp_EGW__ZERO____FIVE____THREE____NINE____SIX______FOUR____SIX______ONE__, gp_EGW__ONE____FOUR____ZERO____NINE____ONE______FOUR____SIX______ONE__, gp_EGV__NINE____ONE____TWO____EIGHT____ONE______FOUR____SIX______ONE__, gp_EGW__ZERO____NINE____ZERO____FOUR____ONE______FOUR____SIX______ONE__, gp_EGV__NINE____TWO____EIGHT____NINE____FIVE______FOUR____SIX______ONE__, gp_EGW__ONE____FOUR____ONE____SEVEN____TWO______FOUR____SIX______ONE__, gp_EGW__ZERO____EIGHT____FIVE____SIX____NINE______FOUR____SIX______ONE__, gp_EGV__NINE____TWO____FIVE____SEVEN____FIVE______FOUR____SIX______ONE__, gp_EGV__NINE____TWO____EIGHT____FOUR____THREE______FOUR____SIX______ONE__